One subsystem of SRR9220570.asm1 (Gibbons-Lab/2021_microbiome_course_data), a genome-scale metabolic model of an organism or community that the file does not name: 3 reactions and 3 genes.
The model file names no subsystems; reactions are grouped by the subsystem or pathway that their identifiers have in BiGG, VMH, KEGG or MetaCyc, so a group may be only a fragment of its pathway.

reaction | equation | compartment | EC | gene rule | PMID
Acetolactate synthase (step 2) | 2-(alpha-Hydroxyethyl)thiamine diphosphate + Pyruvate -> (S)-2-Acetolactate + Thiamine diphosphate | cytosol | - | k141_19_153 or k141_19_154 | -
Ketol-acid reductoisomerase | (S)-2-Aceto-2-hydroxybutanoate -> (R)-3-Hydroxy-3-methyl-2-oxopentanoate | cytosol | - | k141_13_91 | -
Ketol-acid reductoisomerase, (R)-2,3-Dihydroxy-3-methylpentanoate forming | (R)-3-Hydroxy-3-methyl-2-oxopentanoate + H+ + Nicotinamide adenine dinucleotide phosphate - reduced -> (R)-2,3-Dihydroxy-3-methylpentanoate + Nicotinamide adenine dinucleotide phosphate | cytosol | - | k141_13_91 | -

Subsystem: Amino acid metabolism: Valine, Leucine and Isoleucine biosynthesis